RNA degradation - Salmonella enterica subsp. enterica serovar Enteritidis EC20090332
KEGG pathway senv03018
Organism: Salmonella enterica subsp. enterica serovar Enteritidis EC20090332 (Prokaryotes > Bacteria > Enterobacteria > Salmonella)
Projected from a reference pathway through KEGG orthologs, so not all of it need apply to this organism.
Class: Genetic Information Processing > Folding, sorting and degradation

[Genes]
AU39_19950: ATP-dependent 6-phosphofructokinase [K00850; EC 2.7.1.11]
AU39_12600: RNA degradosome polyphosphate kinase [K00937; EC 2.7.4.1]
AU39_16065: polyribonucleotide nucleotidyltransferase [K00962; EC 2.7.7.8]
pcnB (AU39_00940): poly(A) polymerase I [K00970; EC 2.7.7.19]
eno (AU39_14185): enolase [K01689; EC 4.2.1.11]
rho (AU39_19225): transcription termination factor Rho [K03628]
AU39_19415: ATP-dependent DNA helicase RecQ [K03654; EC 5.6.2.4]
hfq (AU39_21365): host factor-I protein [K03666]
AU39_19215: ATP-dependent RNA helicase RhlB [K03732; EC 5.6.2.7]
dnaK (AU39_00050): molecular chaperone DnaK [K04043]
groEL (AU39_21210): molecular chaperone GroEL [K04077; EC 5.6.1.7]
AU39_16055: DEAD/DEAH box helicase [K05592; EC 5.6.2.7]
rne (AU39_09655): ribonuclease E [K08300; EC 3.1.26.12]
AU39_14470: putative (di)nucleoside polyphosphate hydrolase [K08311; EC 3.6.1.-]
AU39_03960: ATP-dependent RNA helicase RhlE [K11927; EC 5.6.2.7]
AU39_21400: exoribonuclease R [K12573; EC 3.1.13.1]
